Pathway: Nucleotide metabolism - Mesitornis unicolor (brown roatelo)
KEGG pathway mui01232
Organism: Mesitornis unicolor (brown roatelo) (Eukaryotes > Animals > Birds > other Neoaves)
Derived from the reference map by orthology, which does not show that the pathway is active here.
Class: Pathway map

[Deoxyribonucleotide biosynthesis, ADP/GDP/CDP/UDP => dATP/dGTP/dCTP/dUTP (module M00053, complete in this genome)]
1) ADP => dADP. dADP + Thioredoxin disulfide + H2O <=> Thioredoxin + ADP (R02017, EC 1.17.4.1). Catalysed by ribonucleoside-diphosphate reductase subunit M1: RRM1 (104537353); ribonucleoside-diphosphate reductase subunit M2: 104534134, RRM2 (104534312).
2) dADP <=> dATP. ATP + dADP <=> ADP + dATP (R01137, EC 2.7.4.6). Catalysed by nucleoside-diphosphate kinase: 104533655, 104535076, 104535315, NME4 (104537289), NME7 (104538663), NME3 (104542000); adenylate/nucleoside-diphosphate kinase: 104548195.
3) New starting compound: GDP => dGDP. dGDP + Thioredoxin disulfide + H2O <=> GDP + Thioredoxin (R02019, EC 1.17.4.1). Catalysed by ribonucleoside-diphosphate reductase subunit M1: RRM1; ribonucleoside-diphosphate reductase subunit M2: 104534134, RRM2.
4) dGDP <=> dGTP. ATP + dGDP <=> ADP + dGTP (R01857, EC 2.7.4.6). Catalysed by nucleoside-diphosphate kinase: 104533655, 104535076, 104535315, NME4, NME7, NME3; adenylate/nucleoside-diphosphate kinase: 104548195.
5) New starting compound: CDP => dCDP. dCDP + Thioredoxin disulfide + H2O <=> Thioredoxin + CDP (R02024, EC 1.17.4.1). Catalysed by ribonucleoside-diphosphate reductase subunit M1: RRM1; ribonucleoside-diphosphate reductase subunit M2: 104534134, RRM2.
6) dCDP <=> dCTP. ATP + dCDP <=> ADP + dCTP (R02326, EC 2.7.4.6). Catalysed by nucleoside-diphosphate kinase: 104533655, 104535076, 104535315, NME4, NME7, NME3; adenylate/nucleoside-diphosphate kinase: 104548195.
7) New starting compound: UDP <=> dUDP. dUDP + Thioredoxin disulfide + H2O <=> Thioredoxin + UDP (R02018, EC 1.17.4.1). Catalysed by ribonucleoside-diphosphate reductase subunit M1: RRM1; ribonucleoside-diphosphate reductase subunit M2: 104534134, RRM2.
8) dUDP <=> dUTP. ATP + dUDP <=> ADP + dUTP (R02331, EC 2.7.4.6). Catalysed by nucleoside-diphosphate kinase: 104533655, 104535076, 104535315, NME4, NME7, NME3; adenylate/nucleoside-diphosphate kinase: 104548195.

[Adenine ribonucleotide degradation, AMP => Urate (module M00958, complete in this genome)]
1) AMP => IMP. AMP + H2O <=> IMP + Ammonia (R00181, EC 3.5.4.6). Catalysed by AMP deaminase: AMPD1 (104533903), AMPD3 (104545079).
2) IMP => Inosine. IMP + H2O <=> Inosine + Orthophosphate (R01126, EC 3.1.3.5). Catalysed by 5'-nucleotidase: 104534720, NT5M (104537607), NT5C (104540692), NT5C1A (104543331), 104544373, 104547878; 5'-nucleotidase: NT5E (104539590).
3) From the substrate of step 1: AMP => Adenosine. AMP + H2O <=> Adenosine + Orthophosphate (R00183, EC 3.1.3.5). Catalysed by 5'-nucleotidase: 104534720, NT5M, NT5C, NT5C1A, 104544373, 104547878; 5'-nucleotidase: NT5E.
4) Adenosine => Inosine. Adenosine + H2O <=> Inosine + Ammonia (R01560, EC 3.5.4.4). Catalysed by adenosine deaminase: ADA (104543748); purine-nucleoside/S-methyl-5'-thioadenosine phosphorylase / adenosine deaminase: LACC1 (104544497); adenosine deaminase CECR1: ADA2 (104542338).
5) Inosine <=> Hypoxanthine. Inosine + Orthophosphate <=> Hypoxanthine + alpha-D-Ribose 1-phosphate (R01863, EC 2.4.2.1). Catalysed by purine-nucleoside phosphorylase: PNP (104534969); purine-nucleoside/S-methyl-5'-thioadenosine phosphorylase / adenosine deaminase: LACC1.
6) Hypoxanthine => Xanthine. Hypoxanthine + NAD+ + H2O <=> Xanthine + NADH + H+ (R01768, EC 1.17.1.4). Catalysed by xanthine dehydrogenase/oxidase: XDH (104543138). Alternatively: Hypoxanthine + Oxygen + H2O <=> Xanthine + Hydrogen peroxide (R01769, EC 1.17.3.2). Catalysed by xanthine dehydrogenase/oxidase: XDH.
7) Xanthine => Urate. Xanthine + NAD+ + H2O <=> Urate + NADH + H+ (R02103, EC 1.17.1.4). Catalysed by xanthine dehydrogenase/oxidase: XDH. Alternatively: Xanthine + H2O + Oxygen <=> Urate + Hydrogen peroxide (R02107, EC 1.17.3.2). Catalysed by xanthine dehydrogenase/oxidase: XDH.

[Pyrimidine deoxyribonucleotide biosynthesis, UDP => dTTP (module M00938, complete in this genome)]
1) UDP <=> dUDP. Reaction R02018 (RRM1, 104534134, RRM2), as in step 7 of module M00053.
2) dUDP <=> dUTP. Reaction R02331 (104533655, 104535076, 104535315, NME4, NME7, NME3, 104548195), as in step 8 of module M00053.
3) dUTP => dUMP. dUTP + H2O <=> dUMP + Diphosphate (R02100, EC 3.6.1.23). Catalysed by dUTP diphosphatase: DUT (104536641).
4) dUMP => dTMP. dUMP + 5,10-Methylenetetrahydrofolate <=> Dihydrofolate + dTMP (R02101, EC 2.1.1.45). Catalysed by thymidylate synthase: TYMS (104547104).
5) dTMP => dTDP. ATP + dTMP <=> ADP + dTDP (R02094, EC 2.7.4.9). Catalysed by dTMP kinase: DTYMK (104536613).
6) dTDP <=> dTTP. ATP + dTDP <=> ADP + dTTP (R02093, EC 2.7.4.6). Catalysed by nucleoside-diphosphate kinase: 104533655, 104535076, 104535315, NME4, NME7, NME3; adenylate/nucleoside-diphosphate kinase: 104548195.

[Adenine ribonucleotide biosynthesis, IMP => ADP,ATP (module M00049, complete in this genome)]
1) IMP => N6-(1,2-Dicarboxyethyl)-AMP. GTP + IMP + L-Aspartate <=> GDP + Orthophosphate + N6-(1,2-Dicarboxyethyl)-AMP (R01135, EC 6.3.4.4). Catalysed by adenylosuccinate synthase: ADSS2 (104541579), ADSS1 (104547093).
2) N6-(1,2-Dicarboxyethyl)-AMP => AMP. N6-(1,2-Dicarboxyethyl)-AMP <=> Fumarate + AMP (R01083, EC 4.3.2.2). Catalysed by adenylosuccinate lyase: ADSL (104533807).
3) AMP <=> ADP. ATP + AMP <=> 2 ADP (R00127, EC 2.7.4.3). Catalysed by adenylate kinase: AK2 (104535078), AK4 (104536446), AK1 (104543409), AK7 (104545054), AK8 (104548259); adenylate kinase: AK6 (104537306); adenylate/nucleoside-diphosphate kinase: 104548195. Alternatively: Nucleoside triphosphate + AMP <=> NDP + ADP (R00333, EC 2.7.4.10). Catalysed by nucleoside-triphosphate--adenylate kinase: AK3 (104534731).
4) ADP <=> ATP. ATP + NDP <=> ADP + Nucleoside triphosphate (R00331, EC 2.7.4.6). Catalysed by nucleoside-diphosphate kinase: 104533655, 104535076, 104535315, NME4, NME7, NME3; adenylate/nucleoside-diphosphate kinase: 104548195.

[Guanine ribonucleotide biosynthesis, IMP => GDP,GTP (module M00050, complete in this genome)]
1) IMP => Xanthosine 5'-phosphate. IMP + NAD+ + H2O <=> Xanthosine 5'-phosphate + NADH + H+ (R01130, EC 1.1.1.205). Catalysed by IMP dehydrogenase: IMPDH2 (104533261).
2) Xanthosine 5'-phosphate => GMP. ATP + Xanthosine 5'-phosphate + Ammonia <=> AMP + Diphosphate + GMP (R01230, EC 6.3.5.2). Catalysed by GMP synthase (glutamine-hydrolysing): GMPS (104534008). Alternatively: ATP + Xanthosine 5'-phosphate + L-Glutamine + H2O <=> AMP + Diphosphate + GMP + L-Glutamate (R01231, EC 6.3.5.2). Catalysed by GMP synthase (glutamine-hydrolysing): GMPS.
3) GMP <=> GDP. ATP + GMP <=> ADP + GDP (R00332, EC 2.7.4.8). Catalysed by guanylate kinase: GUK1 (104541374).
4) GDP <=> GTP. ATP + GDP <=> ADP + GTP (R00330, EC 2.7.4.6). Catalysed by nucleoside-diphosphate kinase: 104533655, 104535076, 104535315, NME4, NME7, NME3; adenylate/nucleoside-diphosphate kinase: 104548195.

[Pyrimidine ribonucleotide biosynthesis, UMP => UDP/UTP,CDP/CTP (module M00052, complete in this genome)]
1) UMP <=> UDP. ATP + UMP <=> ADP + UDP (R00158, EC 2.7.4.14). Catalysed by UMP-CMP kinase: CMPK1 (104542147); UMP-CMP kinase 2, mitochondrial: CMPK2 (104541985).
2) UDP <=> UTP. ATP + UDP <=> ADP + UTP (R00156, EC 2.7.4.6). Catalysed by nucleoside-diphosphate kinase: 104533655, 104535076, 104535315, NME4, NME7, NME3; adenylate/nucleoside-diphosphate kinase: 104548195.
3) UTP => CTP. ATP + UTP + Ammonia <=> ADP + Orthophosphate + CTP (R00571, EC 6.3.4.2). Catalysed by CTP synthase: CTPS2 (104538583), CTPS1 (104544307). Alternatively: ATP + UTP + L-Glutamine + H2O <=> ADP + Orthophosphate + CTP + L-Glutamate (R00573, EC 6.3.4.2). Catalysed by CTP synthase: CTPS2, CTPS1.
4) CTP <=> CDP. ATP + CDP <=> ADP + CTP (R00570, EC 2.7.4.6). Catalysed by nucleoside-diphosphate kinase: 104533655, 104535076, 104535315, NME4, NME7, NME3; adenylate/nucleoside-diphosphate kinase: 104548195.

[Guanine ribonucleotide degradation, GMP => Urate (module M00959, complete in this genome)]
1) GMP => Guanosine. GMP + H2O <=> Guanosine + Orthophosphate (R01227, EC 3.1.3.5). Catalysed by 5'-nucleotidase: 104534720, NT5M, NT5C, NT5C1A, 104544373, 104547878; 5'-nucleotidase: NT5E.
2) Guanosine <=> Guanine. Guanosine + Orthophosphate <=> Guanine + alpha-D-Ribose 1-phosphate (R02147, EC 2.4.2.1). Catalysed by purine-nucleoside phosphorylase: PNP; purine-nucleoside/S-methyl-5'-thioadenosine phosphorylase / adenosine deaminase: LACC1.
3) Guanine => Xanthine. Guanine + H2O <=> Xanthine + Ammonia (R01676, EC 3.5.4.3). Catalysed by guanine deaminase: GDA (104540069).
4) Xanthine => Urate. Reaction R02103 (XDH), as in step 7 of module M00958. Alternatively: Reaction R02107 (XDH), as in step 7 of module M00958.

[Further reactions]
  ADP => AMP. ADP + H2O <=> AMP + Orthophosphate (R00122, EC 3.6.1.5). Catalysed by apyrase: 104533508, ENTPD3 (104534310), 104546651, ENTPD1 (104547397).
  Adenine <=> AMP. AMP + Diphosphate <=> Adenine + 5-Phospho-alpha-D-ribose 1-diphosphate (R00190, EC 2.4.2.7). Catalysed by adenine phosphoribosyltransferase: 104538476.
  Hypoxanthine => IMP. IMP + Diphosphate <=> Hypoxanthine + 5-Phospho-alpha-D-ribose 1-diphosphate (R01132, EC 2.4.2.8). Catalysed by hypoxanthine phosphoribosyltransferase: 104534948, 104538284.
  GDP => GMP. GDP + H2O <=> GMP + Orthophosphate (R00328, EC 3.6.1.5, 3.6.1.6). Catalysed by apyrase: 104533508, ENTPD3, 104546651, ENTPD1; ectonucleoside triphosphate diphosphohydrolase 5/6: ENTPD6 (104534565), ENTPD5 (104544094); ectonucleoside triphosphate diphosphohydrolase 4: ENTPD4 (104535093).
  GMP => IMP. IMP + Ammonia + NADP+ <=> GMP + NADPH + H+ (R01134, EC 1.7.1.7). Catalysed by GMP reductase: GMPR (104541838).
  Deoxyguanosine => dGMP. ATP + Deoxyguanosine <=> ADP + dGMP (R01967, EC 2.7.1.113). Catalysed by deoxycitidine/deoxyadenosine/deoxyguanosine kinase: 104535020, DCK (104541369); deoxyguanosine kinase: DGUOK (104542641).
  dGMP => Deoxyguanosine. dGMP + H2O <=> Deoxyguanosine + Orthophosphate (R01968, EC 3.1.3.5, 3.1.3.89). Catalysed by 5'-nucleotidase: 104534720, NT5M, NT5C, NT5C1A, 104544373, 104547878; 5'-deoxynucleotidase: HDDC2 (104536912); 5'-nucleotidase: NT5E.
  Deoxyguanosine <=> Guanine. Deoxyguanosine + Orthophosphate <=> Guanine + 2-Deoxy-D-ribose 1-phosphate (R01969, EC 2.4.2.1). Catalysed by purine-nucleoside phosphorylase: PNP.
  Guanine => GMP. GMP + Diphosphate <=> Guanine + 5-Phospho-alpha-D-ribose 1-diphosphate (R01229, EC 2.4.2.8). Catalysed by hypoxanthine phosphoribosyltransferase: 104534948, 104538284.
  dGMP <=> dGDP. ATP + dGMP <=> ADP + dGDP (R02090, EC 2.7.4.8). Catalysed by guanylate kinase: GUK1.
  CDP => CMP. CDP + H2O <=> CMP + Orthophosphate (R00514, EC 3.6.1.5). Catalysed by apyrase: 104533508, ENTPD3, 104546651, ENTPD1.
  UMP => Uridine. UMP + H2O <=> Uridine + Orthophosphate (R00963, EC 3.1.3.5). Catalysed by 5'-nucleotidase: 104534720, NT5M, NT5C, NT5C1A, 104544373, 104547878; 5'-nucleotidase: NT5E.
  Uridine => UMP. ATP + Uridine <=> ADP + UMP (R00964, EC 2.7.1.48). Catalysed by uridine kinase: UCK1 (104536418), UCKL1 (104543005), UCK2 (104546505).
  Uridine => UMP. GTP + Uridine <=> GDP + UMP (R00968, EC 2.7.1.48). Catalysed by uridine kinase: UCK1, UCKL1, UCK2.
  Uridine <=> Uracil. Uridine + Orthophosphate <=> Uracil + alpha-D-Ribose 1-phosphate (R01876, EC 2.4.2.3). Catalysed by uridine phosphorylase: UPP1 (104536858), 104537302.
  CMP => Cytidine. CMP + H2O <=> Cytidine + Orthophosphate (R00511, EC 3.1.3.5, 3.1.3.91). Catalysed by 5'-nucleotidase: 104534720, NT5M, NT5C, NT5C1A, 104544373, 104547878; 5'-nucleotidase: NT5E; 7-methylguanosine nucleotidase: NT5C3B (104536924), NT5C3A (104543428).
  Cytidine => CMP. ATP + Cytidine <=> ADP + CMP (R00513, EC 2.7.1.48). Catalysed by uridine kinase: UCK1, UCKL1, UCK2.
  CMP <=> CDP. ATP + CMP <=> ADP + CDP (R00512, EC 2.7.4.14). Catalysed by UMP-CMP kinase: CMPK1; UMP-CMP kinase 2, mitochondrial: CMPK2.
  Cytidine => CMP. GTP + Cytidine <=> GDP + CMP (R00517, EC 2.7.1.48). Catalysed by uridine kinase: UCK1, UCKL1, UCK2.
  Cytidine => Uridine. Cytidine + H2O <=> Uridine + Ammonia (R01878, EC 3.5.4.5). Catalysed by cytidine deaminase: CDA (104534115).
  dCMP => dUMP. dCMP + H2O <=> dUMP + Ammonia (R01663, EC 3.5.4.12). Catalysed by dCMP deaminase: 104543319.
  dUMP => dUDP. ATP + dUMP <=> ADP + dUDP (R02098, EC 2.7.4.9). Catalysed by dTMP kinase: DTYMK.
  dUMP => Deoxyuridine. dUMP + H2O <=> Deoxyuridine + Orthophosphate (R02102, EC 3.1.3.5, 3.1.3.89). Catalysed by 5'-nucleotidase: 104534720, NT5M, NT5C, NT5C1A, 104544373, 104547878; 5'-deoxynucleotidase: HDDC2; 5'-nucleotidase: NT5E.
  Deoxyuridine => dUMP. ATP + Deoxyuridine <=> ADP + dUMP (R02099, EC 2.7.1.21). Catalysed by thymidine kinase: TK1 (104534040), TK2 (104535577).
  dCMP => Deoxycytidine. dCMP + H2O <=> Deoxycytidine + Orthophosphate (R01664, EC 3.1.3.5, 3.1.3.89). Catalysed by 5'-nucleotidase: 104534720, NT5M, NT5C, NT5C1A, 104544373, 104547878; 5'-deoxynucleotidase: HDDC2; 5'-nucleotidase: NT5E.
  Deoxycytidine => dCMP. ATP + Deoxycytidine <=> ADP + dCMP (R01666, EC 2.7.1.74). Catalysed by deoxycitidine/deoxyadenosine/deoxyguanosine kinase: 104535020, DCK.
  dCMP <=> dCDP. ATP + dCMP <=> ADP + dCDP (R01665, EC 2.7.4.14). Catalysed by UMP-CMP kinase: CMPK1; UMP-CMP kinase 2, mitochondrial: CMPK2.
  Deoxycytidine => Deoxyuridine. Deoxycytidine + H2O <=> Deoxyuridine + Ammonia (R02485, EC 3.5.4.5). Catalysed by cytidine deaminase: CDA.
  dTMP => Thymidine. dTMP + H2O <=> Thymidine + Orthophosphate (R01569, EC 3.1.3.5, 3.1.3.89). Catalysed by 5'-nucleotidase: 104534720, NT5M, NT5C, NT5C1A, 104544373, 104547878; 5'-deoxynucleotidase: HDDC2; 5'-nucleotidase: NT5E.
  Thymidine => dTMP. ATP + Thymidine <=> ADP + dTMP (R01567, EC 2.7.1.21). Catalysed by thymidine kinase: TK1, TK2.
  dTDP => dTMP. dTDP + H2O <=> dTMP + Orthophosphate (R02092, EC 3.6.1.5). Catalysed by apyrase: 104533508, ENTPD3, 104546651, ENTPD1.
  dTTP => dTDP. dTTP + H2O <=> dTDP + Orthophosphate (R02095, EC 3.6.1.5). Catalysed by apyrase: 104533508, ENTPD3, 104546651, ENTPD1.
  dTTP => dTMP. dTTP + H2O <=> dTMP + Diphosphate (R11323, EC 3.6.1.9, 3.6.1.-). Catalysed by ectonucleotide pyrophosphatase/phosphodiesterase family member 1/3: 104542007, ENPP3 (104548325); putative bifunctional nucleoside triphosphate pyrophosphatase / methyltransferase: ASMTL (104541450).
  Adenosine <=> Adenine. Adenosine + Orthophosphate <=> Adenine + alpha-D-Ribose 1-phosphate (R01561, EC 2.4.2.1). Catalysed by purine-nucleoside phosphorylase: PNP; purine-nucleoside/S-methyl-5'-thioadenosine phosphorylase / adenosine deaminase: LACC1.
  Xanthine => Xanthosine 5'-phosphate. Xanthosine 5'-phosphate + Diphosphate <=> Xanthine + 5-Phospho-alpha-D-ribose 1-diphosphate (R02142, EC 2.4.2.8). Catalysed by hypoxanthine phosphoribosyltransferase: 104534948, 104538284.
  Xanthosine 5'-phosphate => Xanthosine. Xanthosine 5'-phosphate + H2O <=> Xanthosine + Orthophosphate (R02719, EC 3.1.3.5). Catalysed by 5'-nucleotidase: 104534720, NT5M, NT5C, NT5C1A, 104544373, 104547878; 5'-nucleotidase: NT5E.
  Xanthosine <=> Xanthine. Xanthosine + Orthophosphate <=> Xanthine + alpha-D-Ribose 1-phosphate (R02297, EC 2.4.2.1). Catalysed by purine-nucleoside phosphorylase: PNP.
  ATP => ADP. ATP + H2O <=> ADP + Orthophosphate (R00086, EC 3.6.1.15, 3.6.1.5, 3.6.1.-). Catalysed by adenosinetriphosphatase: 104542003; apyrase: 104533508, ENTPD3, 104546651, ENTPD1; nucleoside-triphosphatase: NTPCR (104543238).
  ATP => AMP. ATP + H2O <=> AMP + Diphosphate (R00087, EC 3.6.1.9). Catalysed by ectonucleotide pyrophosphatase/phosphodiesterase family member 1/3: 104542007, ENPP3.
  GTP => GDP. GTP + H2O <=> GDP + Orthophosphate (R00335, EC 3.6.1.5). Catalysed by apyrase: 104533508, ENTPD3, 104546651, ENTPD1.
  GTP => GMP. GTP + H2O <=> GMP + Diphosphate (R00426, EC 3.6.1.9). Catalysed by ectonucleotide pyrophosphatase/phosphodiesterase family member 1/3: 104542007, ENPP3.
  UTP => UDP. UTP + H2O <=> UDP + Orthophosphate (R00159, EC 3.6.1.5). Catalysed by apyrase: 104533508, ENTPD3, 104546651, ENTPD1.
  UTP => UMP. UTP + H2O <=> UMP + Diphosphate (R00662, EC 3.6.1.9, 3.6.1.-). Catalysed by ectonucleotide pyrophosphatase/phosphodiesterase family member 1/3: 104542007, ENPP3; putative bifunctional nucleoside triphosphate pyrophosphatase / methyltransferase: ASMTL.
  CTP => CMP. CTP + H2O <=> CMP + Diphosphate (R00515, EC 3.6.1.9, 3.6.1.-). Catalysed by ectonucleotide pyrophosphatase/phosphodiesterase family member 1/3: 104542007, ENPP3; putative bifunctional nucleoside triphosphate pyrophosphatase / methyltransferase: ASMTL.
  CTP => CDP. CTP + H2O <=> CDP + Orthophosphate (R00569, EC 3.6.1.5). Catalysed by apyrase: 104533508, ENTPD3, 104546651, ENTPD1.
  XTP => Xanthosine 5'-phosphate. XTP + H2O <=> Xanthosine 5'-phosphate + Diphosphate (R02720, EC 3.6.1.66). Catalysed by XTP/dITP diphosphohydrolase: ITPA (104533461).
  dIDP <=> dITP. ATP + dIDP <=> ADP + dITP (R03530, EC 2.7.4.6). Catalysed by nucleoside-diphosphate kinase: 104533655, 104535076, 104535315, NME4, NME7, NME3; adenylate/nucleoside-diphosphate kinase: 104548195.
  dITP => 2'-Deoxyinosine 5'-phosphate. dITP + H2O <=> 2'-Deoxyinosine 5'-phosphate + Diphosphate (R03531, EC 3.6.1.66). Catalysed by XTP/dITP diphosphohydrolase: ITPA.
  2'-Deoxyinosine 5'-phosphate => Deoxyinosine. 2'-Deoxyinosine 5'-phosphate + H2O <=> Deoxyinosine + Orthophosphate (R12958, EC 3.1.3.5, 3.1.3.89). Catalysed by 5'-nucleotidase: 104534720, NT5M, NT5C, NT5C1A, 104544373, 104547878; 5'-deoxynucleotidase: HDDC2; 5'-nucleotidase: NT5E.
  Deoxyinosine <=> Hypoxanthine. Deoxyinosine + Orthophosphate <=> Hypoxanthine + 2-Deoxy-D-ribose 1-phosphate (R02748, EC 2.4.2.1). Catalysed by purine-nucleoside phosphorylase: PNP.
  ITP => IDP. ITP + H2O <=> IDP + Orthophosphate (R00719, EC 3.6.1.5). Catalysed by apyrase: 104533508, ENTPD3, 104546651, ENTPD1.
  IDP <=> ITP. ATP + IDP <=> ADP + ITP (R00722, EC 2.7.4.6). Catalysed by nucleoside-diphosphate kinase: 104533655, 104535076, 104535315, NME4, NME7, NME3; adenylate/nucleoside-diphosphate kinase: 104548195.
  IDP => IMP. IDP + H2O <=> IMP + Orthophosphate (R00961, EC 3.6.1.5, 3.6.1.6). Catalysed by apyrase: 104533508, ENTPD3, 104546651, ENTPD1; ectonucleoside triphosphate diphosphohydrolase 5/6: ENTPD6, ENTPD5; ectonucleoside triphosphate diphosphohydrolase 4: ENTPD4.
  dAMP <=> dADP. ATP + dAMP <=> ADP + dADP (R01547, EC 2.7.4.3). Catalysed by adenylate kinase: AK2, AK4, AK1, AK7, AK8; adenylate kinase: AK6; adenylate/nucleoside-diphosphate kinase: 104548195.
  dAMP => Deoxyadenosine. dAMP + H2O <=> Deoxyadenosine + Orthophosphate (R02088, EC 3.1.3.5, 3.1.3.89). Catalysed by 5'-nucleotidase: 104534720, NT5M, NT5C, NT5C1A, 104544373, 104547878; 5'-deoxynucleotidase: HDDC2; 5'-nucleotidase: NT5E.
  Deoxyadenosine => dAMP. ATP + Deoxyadenosine <=> ADP + dAMP (R02089, EC 2.7.1.76). Catalysed by deoxycitidine/deoxyadenosine/deoxyguanosine kinase: 104535020, DCK.
  Deoxyadenosine => Deoxyinosine. Deoxyadenosine + H2O <=> Deoxyinosine + Ammonia (R02556, EC 3.5.4.4). Catalysed by adenosine deaminase: ADA; adenosine deaminase CECR1: ADA2.
  Deoxyadenosine <=> Adenine. Deoxyadenosine + Orthophosphate <=> Adenine + 2-Deoxy-D-ribose 1-phosphate (R02557, EC 2.4.2.1). Catalysed by purine-nucleoside phosphorylase: PNP.

[Modules complete in this genome]
  Adenine ribonucleotide biosynthesis, IMP => ADP,ATP (M00049)
  Guanine ribonucleotide biosynthesis, IMP => GDP,GTP (M00050)
  Pyrimidine ribonucleotide biosynthesis, UMP => UDP/UTP,CDP/CTP (M00052)
  Deoxyribonucleotide biosynthesis, ADP/GDP/CDP/UDP => dATP/dGTP/dCTP/dUTP (M00053)
  Pyrimidine deoxyribonucleotide biosynthesis, UDP => dTTP (M00938)
  Guanine ribonucleotide degradation, GMP => Urate (M00959)
  Adenine ribonucleotide degradation, AMP => Urate (M00958)
